Exchange and demand reactions in Streptococcus salivarius
Subsystem of 1316413.3 (emmamglass/PATHGENN), a genome-scale metabolic model of Streptococcus salivarius. It holds 52 reactions.

Boundary reactions, extracellular, both ways: L-Tryptophan; Na+; Thyminose; Pyridoxol; Mn2+; Co2+; L-Phenylalanine; Ca2+; Cl-; Trithionate; L-Leucine; K+; Phosphate; L-Glutamate; Deoxyuridine; Folate; BIOT; L-Histidine; Thiamin; Mg; L-Methionine; L-Valine; Inosine; Nicotinamide; Riboflavin; Fe2+; L-Tyrosine; PAN; Tetrathionate; L-Proline; Sulfate; H2O; Sulfite; methymenaquinol 7; H+; Nitrite; Menaquinol 8; D-fructose-6-phosphate; L-Alanine; L-Arginine; L-Asparagine; L-Aspartate; L-Cysteine; L-Glutamine; Glycine; L-Isoleucine; L-Lysine; L-Serine; L-Threonine; D-Glucose; Fe(III)dicitrate.

Boundary reactions, cytosol, leaves the system: Biomass.